# Biosynthesis of nucleotide sugars - Pseudomonas zeae
KEGG pathway pze01250
Organism: Pseudomonas zeae (Prokaryotes > Bacteria > other Gammaproteobacteria > Pseudomonas)
Projected from a reference pathway through KEGG orthologs, so not all of it need apply to this organism.
Class: Pathway map

## UDP-MurNAc biosynthesis, Fru-6P => UDP-MurNAc (module M00995, complete in this genome)
Step 1: D-Fructose 6-phosphate => D-Glucosamine 6-phosphate. L-Glutamine + D-Fructose 6-phosphate <=> L-Glutamate + D-Glucosamine 6-phosphate (R00768, EC 2.6.1.16). Catalysed by glutamine---fructose-6-phosphate transaminase (isomerizing): glmS (HU754_000935), HU754_006550.
Step 2: D-Glucosamine 6-phosphate => alpha-D-Glucosamine 1-phosphate. alpha-D-Glucosamine 1-phosphate <=> D-Glucosamine 6-phosphate (R02060, EC 5.4.2.10). Catalysed by phosphoglucosamine mutase: glmM (HU754_005310).
Step 3: alpha-D-Glucosamine 1-phosphate => N-Acetyl-alpha-D-glucosamine 1-phosphate. Acetyl-CoA + alpha-D-Glucosamine 1-phosphate <=> CoA + N-Acetyl-alpha-D-glucosamine 1-phosphate (R05332, EC 2.3.1.157). Catalysed by bifunctional UDP-N-acetylglucosamine pyrophosphorylase / glucosamine-1-phosphate N-acetyltransferase: glmU (HU754_000945).
Step 4: N-Acetyl-alpha-D-glucosamine 1-phosphate => UDP-N-acetyl-alpha-D-glucosamine. UTP + N-Acetyl-alpha-D-glucosamine 1-phosphate <=> Diphosphate + UDP-N-acetyl-alpha-D-glucosamine (R00416, EC 2.7.7.23). Catalysed by bifunctional UDP-N-acetylglucosamine pyrophosphorylase / glucosamine-1-phosphate N-acetyltransferase: glmU.
Step 5: UDP-N-acetyl-alpha-D-glucosamine => UDP-N-acetyl-3-(1-carboxyvinyl)-D-glucosamine. Phosphoenolpyruvate + UDP-N-acetyl-alpha-D-glucosamine <=> UDP-N-acetyl-3-(1-carboxyvinyl)-D-glucosamine + Orthophosphate (R00660, EC 2.5.1.7). Catalysed by UDP-N-acetylglucosamine 1-carboxyvinyltransferase: murA (HU754_005800).
Step 6: UDP-N-acetyl-3-(1-carboxyvinyl)-D-glucosamine => UDP-N-acetylmuramate. UDP-N-acetylmuramate + NAD+ <=> UDP-N-acetyl-3-(1-carboxyvinyl)-D-glucosamine + NADH + H+ (R03191, EC 1.3.1.98). Catalysed by UDP-N-acetylmuramate dehydrogenase: murB (HU754_022020). Alternatively: UDP-N-acetylmuramate + NADP+ <=> UDP-N-acetyl-3-(1-carboxyvinyl)-D-glucosamine + NADPH + H+ (R03192, EC 1.3.1.98). Catalysed by UDP-N-acetylmuramate dehydrogenase: murB.

## CMP-KDO biosynthesis, ribulose-5P => CMP-KDO (module M00063, complete in this genome)
Step 1: D-Ribulose 5-phosphate => D-Arabinose 5-phosphate. D-Arabinose 5-phosphate <=> D-Ribulose 5-phosphate (R01530, EC 5.3.1.13). Catalysed by arabinose-5-phosphate isomerase: HU754_005765.
Step 2: D-Arabinose 5-phosphate => 3-Deoxy-D-manno-octulosonate 8-phosphate. 3-Deoxy-D-manno-octulosonate 8-phosphate + Orthophosphate <=> Phosphoenolpyruvate + D-Arabinose 5-phosphate + H2O (R03254, EC 2.5.1.55). Catalysed by 2-dehydro-3-deoxyphosphooctonate aldolase (KDO 8-P synthase): kdsA (HU754_007125).
Step 3: 3-Deoxy-D-manno-octulosonate 8-phosphate => 3-Deoxy-D-manno-octulosonate. 3-Deoxy-D-manno-octulosonate 8-phosphate + H2O <=> 3-Deoxy-D-manno-octulosonate + Orthophosphate (R03350, EC 3.1.3.45). Catalysed by 3-deoxy-D-manno-octulosonate 8-phosphate phosphatase (KDO 8-P phosphatase): HU754_005760.
Step 4: 3-Deoxy-D-manno-octulosonate => CMP-3-deoxy-D-manno-octulosonate. CTP + 3-Deoxy-D-manno-octulosonate <=> Diphosphate + CMP-3-deoxy-D-manno-octulosonate (R03351, EC 2.7.7.38). Catalysed by 3-deoxy-manno-octulosonate cytidylyltransferase (CMP-KDO synthetase): kdsB (HU754_022030).

## Und-P-alpha-L-Ara4N biosynthesis, UDP-Glc => UDP-L-Ara4FN => Und-P-alpha-L-Ara4N (module M00761, complete in this genome)
Step 1: UDP-glucose => UDP-glucuronate. UDP-glucose + H2O + 2 NAD+ <=> UDP-glucuronate + 2 NADH + 2 H+ (R00286, EC 1.1.1.22). Catalysed by UDPglucose 6-dehydrogenase: HU754_015395, HU754_018865.
Step 2: UDP-glucuronate => UDP-L-Ara4O. UDP-glucuronate + NAD+ <=> UDP-L-Ara4O + CO2 + NADH + H+ (R07658, EC 1.1.1.305). Catalysed by UDP-4-amino-4-deoxy-L-arabinose formyltransferase / UDP-glucuronic acid dehydrogenase (UDP-4-keto-hexauronic acid decarboxylating): arnA (HU754_015370).
Step 3: UDP-L-Ara4O => UDP-L-Ara4N. UDP-L-Ara4O + L-Glutamate <=> UDP-L-Ara4N + 2-Oxoglutarate (R07659, EC 2.6.1.87). Catalysed by UDP-4-amino-4-deoxy-L-arabinose-oxoglutarate aminotransferase: arnB (HU754_015360).
Step 4: UDP-L-Ara4N => UDP-L-Ara4FN. 10-Formyltetrahydrofolate + UDP-L-Ara4N <=> Tetrahydrofolate + UDP-L-Ara4FN (R07660, EC 2.1.2.13). Catalysed by UDP-4-amino-4-deoxy-L-arabinose formyltransferase / UDP-glucuronic acid dehydrogenase (UDP-4-keto-hexauronic acid decarboxylating): arnA.
Step 5: UDP-L-Ara4FN => Undecaprenyl phosphate alpha-L-Ara4FN. UDP-L-Ara4FN + di-trans,poly-cis-Undecaprenyl phosphate <=> Undecaprenyl phosphate alpha-L-Ara4FN + UDP (R07661, EC 2.4.2.53). Catalysed by undecaprenyl-phosphate 4-deoxy-4-formamido-L-arabinose transferase: arnC (HU754_015365).
Step 6: Undecaprenyl phosphate alpha-L-Ara4FN => Undecaprenyl phosphate alpha-L-Ara4N. Undecaprenyl phosphate alpha-L-Ara4FN + H2O <=> Undecaprenyl phosphate alpha-L-Ara4N + Formate (R07662, EC 3.5.1.-). Catalysed by undecaprenyl phosphate-alpha-L-ara4FN deformylase: HU754_015375.

## dTDP-L-Rha biosynthesis, Glc-1P => dTDP-L-Rha (module M00793, complete in this genome)
Step 1: D-Glucose 1-phosphate => dTDP-glucose. dTTP + D-Glucose 1-phosphate <=> Diphosphate + dTDP-glucose (R02328, EC 2.7.7.24). Catalysed by glucose-1-phosphate thymidylyltransferase: rfbA (HU754_021490).
Step 2: dTDP-glucose => dTDP-4-oxo-6-deoxy-D-glucose. dTDP-glucose <=> dTDP-4-oxo-6-deoxy-D-glucose + H2O (R06513, EC 4.2.1.46). Catalysed by dTDP-glucose 4,6-dehydratase: rfbB (HU754_021500).
Step 3: dTDP-4-oxo-6-deoxy-D-glucose <=> dTDP-4-dehydro-beta-L-rhamnose (R06514, EC 5.1.3.13). Catalysed by dTDP-4-dehydrorhamnose 3,5-epimerase: rfbC (HU754_002490), HU754_009110.
Step 4: dTDP-4-dehydro-beta-L-rhamnose => dTDP-L-rhamnose. dTDP-L-rhamnose + NADP+ <=> dTDP-4-dehydro-beta-L-rhamnose + NADPH + H+ (R02777, EC 1.1.1.133). Catalysed by dTDP-4-dehydrorhamnose reductase: rfbD (HU754_021495), HU754_026880.

## UDP-MurNAc biosynthesis, anhMurNAc => UDP-MurNAc (module M00996, complete in this genome)
Step 1: 1,6-Anhydro-N-acetyl-beta-muramate => N-Acetylmuramic acid 6-phosphate. ATP + 1,6-Anhydro-N-acetyl-beta-muramate + H2O <=> ADP + N-Acetylmuramic acid 6-phosphate (R12755, EC 2.7.1.170). Catalysed by anhydro-N-acetylmuramic acid kinase: HU754_027265.
Step 2: N-Acetylmuramic acid 6-phosphate => N-Acetylmuramate. N-Acetylmuramic acid 6-phosphate + H2O <=> N-Acetylmuramate + Orthophosphate (R11785, EC 3.1.3.105). Catalysed by N-acetyl-D-muramate 6-phosphate phosphatase: mupP (HU754_021580).
Step 3: N-Acetylmuramate => N-Acetylmuramic acid alpha-1-phosphate. N-Acetylmuramate + ATP <=> N-Acetylmuramic acid alpha-1-phosphate + ADP (R11024, EC 2.7.1.221). Catalysed by N-acetylmuramate 1-kinase: HU754_027415.
Step 4: N-Acetylmuramic acid alpha-1-phosphate => UDP-N-acetylmuramate. N-Acetylmuramic acid alpha-1-phosphate + UTP <=> UDP-N-acetylmuramate + Diphosphate (R11025, EC 2.7.7.99). Catalysed by N-acetyl-alpha-D-muramate 1-phosphate uridylyltransferase: HU754_027410.

## UDP-Glc biosynthesis, Glc => UDP-Glc (module M00549, complete in this genome)
Step 1: alpha-D-Glucose => alpha-D-Glucose 6-phosphate. ATP + alpha-D-Glucose <=> ADP + alpha-D-Glucose 6-phosphate (R01786, EC 2.7.1.2). Catalysed by glucokinase: HU754_023090.
Step 2: alpha-D-Glucose 6-phosphate => D-Glucose 1-phosphate. D-Glucose 1-phosphate <=> alpha-D-Glucose 6-phosphate (R00959, EC 5.4.2.2). Catalysed by phosphoglucomutase: pgm (HU754_013975); phosphomannomutase / phosphoglucomutase: HU754_000145.
Step 3: D-Glucose 1-phosphate => UDP-glucose. UTP + D-Glucose 1-phosphate <=> Diphosphate + UDP-glucose (R00289, EC 2.7.7.9). Catalysed by UTP--glucose-1-phosphate uridylyltransferase: galU (HU754_013480), galU (HU754_020415).

## UDP-QuiNAc biosynthesis, UDP-GlcNAc => UDP-QuiNAc (module M01009, complete in this genome)
Step 1: UDP-N-acetyl-alpha-D-glucosamine => UDP-2-acetamido-4-dehydro-2,6-dideoxyglucose. UDP-N-acetyl-alpha-D-glucosamine <=> UDP-2-acetamido-4-dehydro-2,6-dideoxyglucose + H2O (R10266, EC 4.2.1.135). Catalysed by UDP-N-acetylglucosamine 4,6-dehydratase: HU754_021440.
Step 2: UDP-2-acetamido-4-dehydro-2,6-dideoxyglucose => UDP-2-acetamido-2,6-dideoxy-alpha-D-glucose. UDP-2-acetamido-4-dehydro-2,6-dideoxyglucose + NADPH + H+ <=> UDP-2-acetamido-2,6-dideoxy-alpha-D-glucose + NADP+ (R12556, EC 1.1.1.426). Catalysed by UDP-N-acetyl-alpha-D-quinovosamine dehydrogenase: HU754_021450. Alternatively: UDP-2-acetamido-4-dehydro-2,6-dideoxyglucose + NADH + H+ <=> UDP-2-acetamido-2,6-dideoxy-alpha-D-glucose + NAD+ (R12760, EC 1.1.1.426). Catalysed by UDP-N-acetyl-alpha-D-quinovosamine dehydrogenase: HU754_021450.

## GDP-Man biosynthesis, Fru-6P => GDP-Man (module M01000, complete in this genome)
Step 1: D-Fructose 6-phosphate <=> D-Mannose 6-phosphate. D-Mannose 6-phosphate <=> D-Fructose 6-phosphate (R00772, EC 5.3.1.8). Catalysed by mannose-1-phosphate guanylyltransferase / mannose-6-phosphate isomerase: HU754_000890, HU754_006215.
Step 2: D-Mannose 6-phosphate <=> D-Mannose 1-phosphate (R01818, EC 5.4.2.8). Catalysed by phosphomannomutase / phosphoglucomutase: HU754_000145.
Step 3: D-Mannose 1-phosphate => GDP-mannose. GTP + D-Mannose 1-phosphate <=> Diphosphate + GDP-mannose (R00885, EC 2.7.7.13). Catalysed by mannose-1-phosphate guanylyltransferase / mannose-6-phosphate isomerase: HU754_000890, HU754_006215.

## GDP-D-Rha biosynthesis, GDP-Man => GDP-D-Rha (module M01018, complete in this genome)
Step 1: GDP-mannose => GDP-4-dehydro-6-deoxy-D-mannose. GDP-mannose <=> GDP-4-dehydro-6-deoxy-D-mannose + H2O (R00888, EC 4.2.1.47). Catalysed by GDPmannose 4,6-dehydratase: gmd (HU754_000885).
Step 2: GDP-4-dehydro-6-deoxy-D-mannose => GDP-6-deoxy-D-mannose. GDP-6-deoxy-D-mannose + NAD+ <=> GDP-4-dehydro-6-deoxy-D-mannose + NADH + H+ (R03397, EC 1.1.1.281). Catalysed by GDP-4-dehydro-6-deoxy-D-mannose reductase: HU754_000880. Alternatively: GDP-6-deoxy-D-mannose + NADP+ <=> GDP-4-dehydro-6-deoxy-D-mannose + NADPH + H+ (R03399, EC 1.1.1.281). Catalysed by GDP-4-dehydro-6-deoxy-D-mannose reductase: HU754_000880.

## ADP-LDmanHep biosynthesis, sedoheptulose-7P => ADP-LDmanHep (module M00064, partly present)
Step 1: Sedoheptulose 7-phosphate <=> D-glycero-beta-D-manno-Heptose 7-phosphate (R05645, EC 5.3.1.28). Catalysed by D-sedoheptulose 7-phosphate isomerase: HU754_024825.
Step 2: D-glycero-beta-D-manno-Heptose 7-phosphate => D-glycero-beta-D-manno-Heptose 1,7-bisphosphate. ATP + D-glycero-beta-D-manno-Heptose 7-phosphate <=> ADP + D-glycero-beta-D-manno-Heptose 1,7-bisphosphate (R05646, EC 2.7.1.167). Catalysed by D-beta-D-heptose 7-phosphate kinase / D-beta-D-heptose 1-phosphate adenosyltransferase: hldE (HU754_003510).
Step 3: D-glycero-beta-D-manno-Heptose 1,7-bisphosphate => D-glycero-beta-D-manno-Heptose 1-phosphate. D-glycero-beta-D-manno-Heptose 1,7-bisphosphate + H2O <=> D-glycero-beta-D-manno-Heptose 1-phosphate + Orthophosphate (R05647, EC 3.1.3.82). Catalysed by D-glycero-D-manno-heptose 1,7-bisphosphate phosphatase: gmhB (HU754_001075).
Step 4: D-glycero-beta-D-manno-Heptose 1-phosphate => ADP-D-glycero-beta-D-manno-heptose. ATP + D-glycero-beta-D-manno-Heptose 1-phosphate <=> Diphosphate + ADP-D-glycero-beta-D-manno-heptose (R05644, EC 2.7.7.70). Catalysed by D-beta-D-heptose 7-phosphate kinase / D-beta-D-heptose 1-phosphate adenosyltransferase: hldE.
Step 5: ADP-D-glycero-beta-D-manno-heptose => ADP-L-glycero-beta-D-manno-heptose. Reaction R05176. No gene is listed for this step.

## CDP-Abe biosynthesis, Glc-1P => CDP-Abe (module M01030, partly present)
Step 1: D-Glucose 1-phosphate => CDP-glucose. CTP + D-Glucose 1-phosphate <=> Diphosphate + CDP-glucose (R00956, EC 2.7.7.33). Catalysed by glucose-1-phosphate cytidylyltransferase: rfbF (HU754_009100).
Step 2: CDP-glucose => CDP-4-dehydro-6-deoxy-D-glucose. CDP-glucose <=> CDP-4-dehydro-6-deoxy-D-glucose + H2O (R02426, EC 4.2.1.45). Catalysed by CDP-glucose 4,6-dehydratase: rfbG (HU754_009105).
Step 3: CDP-4-dehydro-6-deoxy-D-glucose => CDP-4-dehydro-3,6-dideoxy-D-glucose. CDP-4-dehydro-3,6-dideoxy-D-glucose + NAD+ + H2O <=> CDP-4-dehydro-6-deoxy-D-glucose + NADH + H+ (R03391, EC 1.17.1.1). Catalysed by CDP-4-dehydro-6-deoxyglucose reductase, E3: HU754_029015. Alternatively: CDP-4-dehydro-3,6-dideoxy-D-glucose + NADP+ + H2O <=> CDP-4-dehydro-6-deoxy-D-glucose + NADPH + H+ (R03392, EC 1.17.1.1). Catalysed by CDP-4-dehydro-6-deoxyglucose reductase, E3: HU754_029015.
Step 4: CDP-4-dehydro-3,6-dideoxy-D-glucose => CDP-abequose. Reaction R08711. No gene is listed for this step.

## GDP-DDmanHep biosynthesis, sedoheptulose-7P => GDP-DDmanHep (module M01028, partly present)
Step 1: Sedoheptulose 7-phosphate <=> D-glycero-alpha-D-manno-Heptose 7-phosphate (R09769, EC 5.3.1.28). Catalysed by D-sedoheptulose 7-phosphate isomerase: HU754_024825.
Step 2: D-glycero-alpha-D-manno-Heptose 7-phosphate => D-glycero-alpha-D-manno-Heptose 1,7-bisphosphate. Reaction R09770. No gene is listed for this step.
Step 3: D-glycero-alpha-D-manno-Heptose 1,7-bisphosphate => D-glycero-alpha-D-manno-Heptose 1-phosphate. D-glycero-alpha-D-manno-Heptose 1,7-bisphosphate + H2O <=> D-glycero-alpha-D-manno-Heptose 1-phosphate + Orthophosphate (R09771, EC 3.1.3.83). Catalysed by D-glycero-D-manno-heptose 1,7-bisphosphate phosphatase: gmhB.
Step 4: D-glycero-alpha-D-manno-Heptose 1-phosphate => GDP-D-glycero-alpha-D-manno-heptose. Reaction R09772. No gene is listed for this step.

## Further reactions
UDP-N-acetyl-alpha-D-glucosamine => UDP-2-acetamido-2,6-dideoxy-beta-L-arabino-hexos-4-ulose. UDP-N-acetyl-alpha-D-glucosamine <=> UDP-2-acetamido-2,6-dideoxy-beta-L-arabino-hexos-4-ulose + H2O (R09697, EC 4.2.1.115). Catalysed by UDP-N-acetylglucosamine 4,6-dehydratase: pseB (HU754_009140).
Pseudaminic acid => CMP-pseudaminic acid. Pseudaminic acid + CTP <=> CMP-pseudaminic acid + Diphosphate (R09843, EC 2.7.7.81). Catalysed by pseudaminic acid cytidylyltransferase: pseF (HU754_009155).
UDP-glucuronate <=> UDP-D-galacturonate (R01385, EC 5.1.3.6). Catalysed by UDP-glucuronate 4-epimerase: HU754_018870.
UDP-glucose <=> UDP-alpha-D-galactose (R00291, EC 5.1.3.2). Catalysed by UDP-glucose 4-epimerase: galE (HU754_020410), HU754_026875.
GDP-mannose => GDP-D-mannuronate. GDP-mannose + H2O + 2 NAD+ <=> GDP-D-mannuronate + 2 NADH + 2 H+ (R00880, EC 1.1.1.132). Catalysed by GDP-mannose 6-dehydrogenase: HU754_006270.
alpha-D-Glucose 6-phosphate <=> D-Fructose 6-phosphate (R13199, EC 5.3.1.9). Catalysed by glucose-6-phosphate isomerase: pgi (HU754_025555).
N-Acetyl-D-glucosamine => N-Acetyl-alpha-D-glucosamine 1-phosphate. N-Acetyl-D-glucosamine + ATP <=> N-Acetyl-alpha-D-glucosamine 1-phosphate + ADP (R08968, EC 2.7.1.162, 2.7.1.-). Catalysed by N-acetylmuramate 1-kinase: HU754_027415.
D-Fructose => D-Fructose 6-phosphate. ATP + D-Fructose <=> ADP + D-Fructose 6-phosphate (R00760, EC 2.7.1.4). Catalysed by fructokinase: HU754_013765.

## Modules complete in this genome
CMP-KDO biosynthesis, ribulose-5P => CMP-KDO (M00063)
UDP-Glc biosynthesis, Glc => UDP-Glc (M00549)
Und-P-alpha-L-Ara4N biosynthesis, UDP-Glc => UDP-L-Ara4FN => Und-P-alpha-L-Ara4N (M00761)
dTDP-L-Rha biosynthesis, Glc-1P => dTDP-L-Rha (M00793)
UDP-GlcNAc biosynthesis, prokaryotes, Fru-6P => UDP-GlcNAc (M00909)
UDP-MurNAc biosynthesis, Fru-6P => UDP-MurNAc (M00995)
UDP-GlcA/GalA biosynthesis, UDP-Glc => UDP-GlcA => UDP-GalA (M00999)
UDP-QuiNAc biosynthesis, UDP-GlcNAc => UDP-QuiNAc (M01009)
UDP-MurNAc biosynthesis, anhMurNAc => UDP-MurNAc (M00996)
GDP-Man biosynthesis, Fru-6P => GDP-Man (M01000)
GDP-D-Rha biosynthesis, GDP-Man => GDP-D-Rha (M01018)
